Gut microbiome atlas model msp_0163: Pentose phosphate pathway
Organism: Firmicutes bacterium CAG:227 (metagenomic species pangenome msp_0163)
18 reactions.
The model file names no subsystems; reactions are grouped by the subsystem or pathway that their identifiers have in BiGG, VMH, KEGG or MetaCyc, so a group may be only a fragment of its pathway.

1. ATP:D-ribose 5-phosphotransferase (rxn00772), EC 2.7.1.15
   ATP + D-Ribose => ADP + ribose-5-phosphate  (cytosol)

2. ATP:D-ribose-5-phosphate pyrophosphotransferase (rxn00770), EC 2.7.6.1
   ATP + ribose-5-phosphate => AMP + PRPP  (cytosol)

3. D-Ribose-5-phosphate ketol-isomerase (rxn00777), EC 5.3.1.6
   ribose-5-phosphate <=> D-Ribulose5-phosphate  (cytosol)

4. D-Ribulose-5-phosphate 3-epimerase (rxn01116), EC 5.1.3.1
   D-Ribulose5-phosphate <=> D-Xylulose5-phosphate  (cytosol)

5. D-Xylulose 5-phosphate D-glyceraldehyde-3-phosphate-lyase (rxn01187), EC 4.1.2.9
   Phosphate + H+ + D-Xylulose5-phosphate => H2O + Glyceraldehyde3-phosphate + Acetylphosphate  (cytosol)

6. 2-Deoxy-D-ribose-5-phosphate acetaldehyde-lyase (rxn00784), EC 4.1.2.4
   deoxyribose-5-phosphate <=> Acetaldehyde + Glyceraldehyde3-phosphate  (cytosol)

7. Sedoheptulose-7-phosphate:D-glyceraldehyde-3-phosphate (rxn01200), EC 2.2.1.1
   Glyceraldehyde3-phosphate + Sedoheptulose7-phosphate => ribose-5-phosphate + D-Xylulose5-phosphate  (cytosol)

8. D-Ribose 1,5-phosphomutase (rxn00778), EC 5.4.2.2, 5.4.2.7
   Ribose 1-phosphate <=> ribose-5-phosphate  (cytosol)

9. Sedoheptulose-7-phosphate:D-glyceraldehyde-3-phosphate (rxn01333), EC 2.2.1.2
   Glyceraldehyde3-phosphate + Sedoheptulose7-phosphate <=> D-fructose-6-phosphate + D-Erythrose4-phosphate  (cytosol)

10. 2-dehydro-3-deoxy-D-gluconate-6-phosphate (rxn03884), EC 4.1.2.14
   2-Keto-3-deoxy-6-phosphogluconate <=> Pyruvate + Glyceraldehyde3-phosphate  (cytosol)

11. beta-D-Glucose:NAD+ 1-oxoreductase (rxn01108), EC 1.1.1.47
   NAD + beta-D-Glucose <=> NADH + H+ + Gluconolactone  (cytosol)

12. D-Glucono-1,5-lactone lactonohydrolase (rxn01107), EC 3.1.1.17
   H2O + Gluconolactone => H+ + GLCN  (cytosol)

13. beta-D-Glucose:NADP+ 1-oxoreductase (rxn01109), EC 1.1.1.47
   NADP + beta-D-Glucose <=> NADPH + H+ + Gluconolactone  (cytosol)

14. ATP:2-dehydro-3-deoxy-D-gluconate 6-phosphotransferase (rxn01123), EC 2.7.1.45
   ATP + 2-keto-3-deoxygluconate => ADP + 2-Keto-3-deoxy-6-phosphogluconate  (cytosol)

15. 6-Phospho-D-glucono-1,5-lactone lactonohydrolase (rxn01476), EC 3.1.1.31
   H2O + 6-phospho-D-glucono-1-5-lactone => H+ + 6-Phospho-D-gluconate  (cytosol)

16. 2-Deoxy-D-ribose 1-phosphate 1,5-phosphomutase (rxn01986), EC 5.4.2.7
   deoxyribose-1-phosphate <=> deoxyribose-5-phosphate  (cytosol)

17. Deoxyribokinase (rxn01987), EC 2.7.1.15
   ADP + deoxyribose-5-phosphate <=> ATP + Thyminose  (cytosol)

18. glycerate kinase (rxn08647), EC 2.7.1.31
   ATP + Glycerate => ADP + 2-Phospho-D-glycerate  (cytosol)